A KEGG organism pathway
Organism: Marinomonas foliarum (Prokaryotes > Bacteria > other Gammaproteobacteria > Marinomonas) (part 2 of 2)
Genes are placed on KEGG's reference pathway by orthology. The organism may not use every step.

Further reactions
* L-Glutamate + L-Cysteine => gamma-L-Glutamyl-L-cysteine. ATP + L-Glutamate + L-Cysteine <=> ADP + Orthophosphate + gamma-L-Glutamyl-L-cysteine (R00894, EC 6.3.2.2). Catalysed by glutamate---cysteine ligase: JSY38_06940.
* trans,trans-Farnesyl diphosphate <=> di-trans,poly-cis-Undecaprenyl diphosphate. trans,trans-Farnesyl diphosphate + 8 Isopentenyl diphosphate <=> di-trans,poly-cis-Undecaprenyl diphosphate + 8 Diphosphate (R06447, EC 2.5.1.31). Catalysed by undecaprenyl diphosphate synthase: JSY38_04610.
* trans,trans-Farnesyl diphosphate <=> all-trans-Octaprenyl diphosphate. trans,trans-Farnesyl diphosphate + 5 Isopentenyl diphosphate <=> all-trans-Octaprenyl diphosphate + 5 Diphosphate (R09248, EC 2.5.1.90). Catalysed by octaprenyl-diphosphate synthase: JSY38_08110.
* Acyl-carrier protein + Malonyl-CoA <=> Malonyl-[acyl-carrier protein]. Malonyl-CoA + Acyl-carrier protein <=> CoA + Malonyl-[acyl-carrier protein] (R01626, EC 2.3.1.39). Catalysed by [acyl-carrier-protein] S-malonyltransferase: fabD (JSY38_00070).
* Acetyl-CoA <=> Malonyl-CoA. ATP + Acetyl-CoA + HCO3- <=> ADP + Orthophosphate + Malonyl-CoA (R00742, EC 6.4.1.2). Catalysed by acetyl-CoA carboxylase, biotin carboxylase subunit: accC (JSY38_16035); acetyl-CoA carboxylase carboxyl transferase subunit alpha: accA (JSY38_04550); acetyl-CoA carboxylase carboxyl transferase subunit beta: JSY38_18145; acetyl-CoA carboxylase biotin carboxyl carrier protein: JSY38_16040.
* Acetate <=> Acetyl-CoA. ATP + Acetate + CoA <=> AMP + Diphosphate + Acetyl-CoA (R00235, EC 6.2.1.1). Catalysed by acetyl-CoA synthetase: acs (JSY38_15915).
* Propanoyl-CoA + Acetyl-CoA <=> 2-Methylacetoacetyl-CoA. Propanoyl-CoA + Acetyl-CoA <=> CoA + 2-Methylacetoacetyl-CoA (R00927, EC 2.3.1.16). Catalysed by acetyl-CoA acyltransferase: fadA.
* cis-beta-D-Glucosyl-2-hydroxycinnamate <=> cis-2-Hydroxycinnamate. cis-beta-D-Glucosyl-2-hydroxycinnamate + H2O <=> cis-2-Hydroxycinnamate + D-Glucose (R04998, EC 3.2.1.21). Catalysed by beta-glucosidase: JSY38_10145; beta-glucosidase: JSY38_08415.
* Acetaldehyde <=> Acetate. Acetaldehyde + NADP+ + H2O <=> Acetate + NADPH + H+ (R00711, EC 1.2.1.-). Catalysed by aldehyde dehydrogenase: JSY38_14785.
* Malonyl-CoA <=> Dodecanoyl-[acyl-carrier protein]. Malonyl-CoA + Acetyl-CoA <=> Dodecanoyl-[acyl-carrier protein] (R11671). Catalysed by 3-oxoacyl-[acyl-carrier protein] reductase: fabG (JSY38_00075); [acyl-carrier-protein] S-malonyltransferase: fabD.
* 4-Hydroxybenzoyl-CoA <=> 4-Hydroxybenzoate. 4-Hydroxybenzoyl-CoA + H2O <=> 4-Hydroxybenzoate + CoA (R01301, EC 3.1.2.23). Catalysed by 4-hydroxybenzoyl-CoA thioesterase: JSY38_15860.
* L-Aspartate <=> Oxaloacetate. L-Aspartate + 2-Oxoglutarate <=> Oxaloacetate + L-Glutamate (R00355, EC 2.6.1.1). Catalysed by aspartate aminotransferase: JSY38_09070, JSY38_13805.
* Oxaloacetate <=> Phosphoenolpyruvate. ATP + Oxaloacetate <=> ADP + Phosphoenolpyruvate + CO2 (R00341, EC 4.1.1.49). Catalysed by phosphoenolpyruvate carboxykinase (ATP): JSY38_13930.
* Pyruvate <=> Phosphoenolpyruvate. ATP + Pyruvate + H2O <=> AMP + Phosphoenolpyruvate + Orthophosphate (R00199, EC 2.7.9.2). Catalysed by pyruvate, water dikinase: ppsA (JSY38_03985).
* Pyruvate <=> Phosphoenolpyruvate. ATP + Pyruvate <=> ADP + Phosphoenolpyruvate (R00200, EC 2.7.1.40). Catalysed by pyruvate kinase: pyk (JSY38_05540).
* Pyruvate <=> Acetyl-CoA. Pyruvate + CoA + NAD+ <=> Acetyl-CoA + CO2 + NADH + H+ (R00209, EC 1.2.1.104). Catalysed by pyruvate dehydrogenase E1 component: aceE (JSY38_01025); dihydrolipoyl dehydrogenase: lpdA; pyruvate dehydrogenase E2 component (dihydrolipoyllysine-residue acetyltransferase): aceF (JSY38_01020).
* Sinapyl alcohol <=> Syringyl lignin (R03919, EC 1.11.1.21). Catalysed by catalase-peroxidase: katG (JSY38_03190).
* L-Tyrosine <=> 3-(4-Hydroxyphenyl)pyruvate. L-Tyrosine + 2-Oxoglutarate <=> 3-(4-Hydroxyphenyl)pyruvate + L-Glutamate (R00734, EC 2.6.1.1, 2.6.1.9). Catalysed by aspartate aminotransferase: JSY38_09070, JSY38_13805; histidinol-phosphate aminotransferase: JSY38_05240.
* Coniferyl alcohol <=> Guaiacyl lignin (R02596, EC 1.11.1.21). Catalysed by catalase-peroxidase: katG.
* 4-Coumaryl alcohol <=> p-Hydroxyphenyl lignin (R04007, EC 1.11.1.21). Catalysed by catalase-peroxidase: katG.
* Dimethylallyl diphosphate <=> tRNA containing 6-isopentenyladenosine. Dimethylallyl diphosphate + tRNA adenine <=> Diphosphate + tRNA containing 6-isopentenyladenosine (R01122, EC 2.5.1.75). Catalysed by tRNA dimethylallyltransferase: miaA (JSY38_17090).
* Dimethylallyl diphosphate <=> 1-Hydroxy-2-methyl-2-butenyl 4-diphosphate. Dimethylallyl diphosphate + 2 Oxidized ferredoxin + H2O <=> 1-Hydroxy-2-methyl-2-butenyl 4-diphosphate + 2 Reduced ferredoxin + 2 H+ (R08210, EC 1.17.7.4). Catalysed by 4-hydroxy-3-methylbut-2-en-1-yl diphosphate reductase: ispH.
* Menaquinone <=> Menaquinol. Menaquinone + H+ + NADH <=> Menaquinol + NAD+ (R02964, EC 1.6.5.2). Catalysed by NAD(P)H dehydrogenase (quinone): JSY38_05030; NAD(P)H dehydrogenase (quinone): wrbA (JSY38_01155), wrbA (JSY38_08020), JSY38_11775; NAD(P)H dehydrogenase (quinone): JSY38_09280.
* Isochorismate <=> (2S,3S)-2,3-Dihydro-2,3-dihydroxybenzoate. Isochorismate + H2O <=> (2S,3S)-2,3-Dihydro-2,3-dihydroxybenzoate + Pyruvate (R03037, EC 3.3.2.1). Catalysed by bifunctional isochorismate lyase / aryl carrier protein: JSY38_03040.
* (2S,3S)-2,3-Dihydro-2,3-dihydroxybenzoate <=> 2,3-Dihydroxybenzoate. (2S,3S)-2,3-Dihydro-2,3-dihydroxybenzoate + NAD+ <=> 2,3-Dihydroxybenzoate + NADH + H+ (R01505, EC 1.3.1.28). Catalysed by 2,3-dihydro-2,3-dihydroxybenzoate dehydrogenase: dhbA (JSY38_03035).
* 2,3-Dihydroxybenzoate <=> Enterochelin. 6 ATP + 3 2,3-Dihydroxybenzoate + 3 L-Serine <=> Enterochelin + 6 AMP + 6 Diphosphate (R07644, EC 6.3.2.14). Catalysed by bifunctional isochorismate lyase / aryl carrier protein: JSY38_03040; enterobactin synthetase component D / holo-[acyl-carrier protein] synthase: JSY38_03030; 2,3-dihydroxybenzoate---[aryl-carrier protein] ligase: JSY38_03045; L-serine---[L-seryl-carrier protein] ligase: JSY38_03070.
* Phylloquinol <=> Phylloquinone. Phylloquinone + NADH + H+ <=> Phylloquinol + NAD+ (R03816, EC 1.6.5.2). Catalysed by NAD(P)H dehydrogenase (quinone): JSY38_05030; NAD(P)H dehydrogenase (quinone): wrbA, JSY38_11775; NAD(P)H dehydrogenase (quinone): JSY38_09280.
* L-Valine <=> 3-Methyl-2-oxobutanoic acid. L-Valine + Pyruvate <=> 3-Methyl-2-oxobutanoic acid + L-Alanine (R01215, EC 2.6.1.66). Catalysed by alanine-synthesizing transaminase: JSY38_00950.
* 2-Oxoglutarate <=> Succinyl-CoA. 2-Oxoglutarate + CoA + NAD+ <=> Succinyl-CoA + CO2 + NADH + H+ (R08549, EC 1.2.1.105). Catalysed by 2-oxoglutarate dehydrogenase E1 component: JSY38_16535; dihydrolipoyl dehydrogenase: lpdA; 2-oxoglutarate dehydrogenase E2 component (dihydrolipoamide succinyltransferase): odhB (JSY38_16540).
* L-Glutamate <=> 2-Oxoglutarate. 2 L-Glutamate + NADP+ <=> L-Glutamine + 2-Oxoglutarate + NADPH + H+ (R00114, EC 1.4.1.13). Catalysed by glutamate synthase (NADPH) large chain: gltB (JSY38_07895); glutamate synthase (NADPH) small chain: JSY38_07890.
* L-Glutamate <=> L-Glutamyl 5-phosphate. ATP + L-Glutamate <=> ADP + L-Glutamyl 5-phosphate (R00239, EC 2.7.2.11). Catalysed by glutamate 5-kinase: JSY38_08090.
* L-Glutamate <=> N-Acetyl-L-glutamate. Acetyl-CoA + L-Glutamate <=> CoA + N-Acetyl-L-glutamate (R00259, EC 2.3.1.1). Catalysed by glutamate N-acetyltransferase / amino-acid N-acetyltransferase: argJ (JSY38_17230); amino-acid N-acetyltransferase: argA (JSY38_05410); N-acetylglutamate synthase: JSY38_02015.
* N-Acetyl-L-glutamate <=> N-Acetyl-L-glutamate 5-phosphate. ATP + N-Acetyl-L-glutamate <=> ADP + N-Acetyl-L-glutamate 5-phosphate (R02649, EC 2.7.2.8). Catalysed by acetylglutamate kinase: argB (JSY38_11415).
* L-Glutamate + L-Aspartate 4-semialdehyde <=> 2-Oxoglutarate + L-2,4-Diaminobutanoate (R06977, EC 2.6.1.76). Catalysed by diaminobutyrate-2-oxoglutarate transaminase: ectB (JSY38_05100), JSY38_17855.
* Uroporphyrinogen I <=> Coproporphyrinogen I. Uroporphyrinogen I <=> Coproporphyrinogen I + 4 CO2 (R04972, EC 4.1.1.37). Catalysed by uroporphyrinogen decarboxylase: hemE.
* Protoporphyrin <=> Magnesium protoporphyrin. ATP + Protoporphyrin + Magnesium cation + H2O <=> ADP + Orthophosphate + Magnesium protoporphyrin + 2 H+ (R03877, EC 6.6.1.1). Catalysed by magnesium chelatase subunit D: JSY38_14535.
* Heme <=> Heme O. Heme + H2O + trans,trans-Farnesyl diphosphate <=> Heme O + Diphosphate (R07411, EC 2.5.1.141). Catalysed by heme o synthase: JSY38_09690.
* 3-Phospho-D-glycerate <=> 3-Phospho-D-glyceroyl phosphate. ATP + 3-Phospho-D-glycerate <=> ADP + 3-Phospho-D-glyceroyl phosphate (R01512, EC 2.7.2.3). Catalysed by phosphoglycerate kinase: JSY38_08515.
* 3-Phospho-D-glycerate <=> 3-Phosphonooxypyruvate. 3-Phospho-D-glycerate + NAD+ <=> 3-Phosphonooxypyruvate + NADH + H+ (R01513, EC 1.1.1.95). Catalysed by D-3-phosphoglycerate dehydrogenase / 2-oxoglutarate reductase: JSY38_03220, serA (JSY38_08475).
* L-Serine <=> Pyruvate. L-Serine <=> Pyruvate + Ammonia (R00220, EC 4.3.1.17, 4.3.1.19). Catalysed by L-serine dehydratase: JSY38_14790; threonine dehydratase: ilvA (JSY38_08000).
* L-Serine <=> O-Phospho-L-serine. O-Phospho-L-serine + H2O <=> L-Serine + Orthophosphate (R00582, EC 3.1.3.3). Catalysed by phosphoserine phosphatase: serB (JSY38_04440).
* O-Phospho-L-serine <=> 3-Phosphonooxypyruvate. O-Phospho-L-serine + 2-Oxoglutarate <=> 3-Phosphonooxypyruvate + L-Glutamate (R04173, EC 2.6.1.52). Catalysed by phosphoserine aminotransferase: serC (JSY38_16240).
* L-Cystathionine <=> L-Homocysteine. L-Cystathionine + H2O <=> L-Homocysteine + Ammonia + Pyruvate (R01286, EC 4.4.1.13). Catalysed by cysteine-S-conjugate beta-lyase: JSY38_13890.
* L-Homocysteine <=> L-Methionine. 5-Methyltetrahydrofolate + L-Homocysteine <=> Tetrahydrofolate + L-Methionine (R00946, EC 2.1.1.13). Catalysed by 5-methyltetrahydrofolate--homocysteine methyltransferase: metH (JSY38_00285).
* 2-(2'-Methylthio)ethylmalic acid <=> 3-(2'-Methylthio)ethylmalic acid (R08620, EC 4.2.1.170). Catalysed by 3-isopropylmalate/(R)-2-methylmalate dehydratase large subunit: leuC.
* 2-Oxo-5-methylthiopentanoic acid <=> Homomethionine. 2-Oxo-5-methylthiopentanoic acid + L-Amino acid <=> Homomethionine + 2-Oxo acid (R08622, EC 2.6.1.-). Catalysed by branched-chain amino acid aminotransferase: JSY38_03330.
* L-Homocysteine <=> L-Methionine. 5-Methyltetrahydropteroyltri-L-glutamate + L-Homocysteine <=> Tetrahydropteroyltri-L-glutamate + L-Methionine (R04405, EC 2.1.1.14). Catalysed by 5-methyltetrahydropteroyltriglutamate--homocysteine methyltransferase: JSY38_10695.
* D-Glycerate <=> 2-Phospho-D-glycerate. D-Glycerate + ATP <=> 2-Phospho-D-glycerate + ADP (R08572, EC 2.7.1.165). Catalysed by glycerate 2-kinase: JSY38_10255.
* 2-Phospho-D-glycerate <=> Phosphoenolpyruvate. 2-Phospho-D-glycerate <=> Phosphoenolpyruvate + H2O (R00658, EC 4.2.1.11). Catalysed by enolase 1/2/3: eno (JSY38_04495).
* 2-Phospho-D-glycerate <=> 3-Phospho-D-glycerate (R01518, EC 5.4.2.12). Catalysed by 2,3-bisphosphoglycerate-independent phosphoglycerate mutase: JSY38_07070.
* Ammonia <=> L-Glutamine. L-Glutamine + H2O <=> L-Glutamate + Ammonia (R00256, EC 3.5.1.2, 6.3.5.5). Catalysed by glutaminase: glsB (JSY38_06280); carbamoyl-phosphate synthase large subunit: carB; carbamoyl-phosphate synthase small subunit: carA.
* L-Proline <=> (S)-1-Pyrroline-5-carboxylate. L-Proline + NAD+ <=> (S)-1-Pyrroline-5-carboxylate + NADH + H+ (R01248, EC 1.5.1.2). Catalysed by pyrroline-5-carboxylate reductase: JSY38_11280.
* L-Proline <=> (S)-1-Pyrroline-5-carboxylate. L-Proline + NADP+ <=> (S)-1-Pyrroline-5-carboxylate + NADPH + H+ (R01251, EC 1.5.1.2). Catalysed by pyrroline-5-carboxylate reductase: JSY38_11280.
* L-Proline <=> (S)-1-Pyrroline-5-carboxylate. L-Proline + Quinone <=> (S)-1-Pyrroline-5-carboxylate + Hydroquinone (R01253, EC 1.5.5.2). Catalysed by RHH-type transcriptional regulator, proline utilization regulon repressor / proline dehydrogenase / delta 1-pyrroline-5-carboxylate dehydrogenase: putA (JSY38_08995).
* ATP + Glycerol <=> ADP + sn-Glycerol 3-phosphate (R00847, EC 2.7.1.30). Catalysed by glycerol kinase: glpK (JSY38_12175), JSY38_15640.
* CDP-diacylglycerol <=> Phosphatidylserine. CDP-diacylglycerol + L-Serine <=> CMP + Phosphatidylserine (R01800, EC 2.7.8.8). Catalysed by CDP-diacylglycerol---serine O-phosphatidyltransferase: pssA (JSY38_16910); CDP-diacylglycerol---serine O-phosphatidyltransferase: pssA (JSY38_04345).
* Phosphatidylserine <=> Phosphatidylethanolamine. Phosphatidylserine <=> Phosphatidylethanolamine + CO2 (R02055, EC 4.1.1.65). Catalysed by phosphatidylserine decarboxylase: psd (JSY38_17040).
* Phosphatidate <=> CDP-diacylglycerol. CTP + Phosphatidate <=> Diphosphate + CDP-diacylglycerol (R01799, EC 2.7.7.41). Catalysed by phosphatidate cytidylyltransferase: JSY38_04605.
* Phosphatidate <=> 1-Acyl-sn-glycerol 3-phosphate. Phosphatidate + CoA <=> 1-Acyl-sn-glycerol 3-phosphate + Acyl-CoA (R02241, EC 2.3.1.51). Catalysed by 1-acyl-sn-glycerol-3-phosphate acyltransferase: JSY38_07645, JSY38_08130.
* 1,2-Diacyl-sn-glycerol <=> Phosphatidate. ATP + 1,2-Diacyl-sn-glycerol <=> ADP + Phosphatidate (R02240, EC 2.7.1.107). Catalysed by diacylglycerol kinase (ATP): JSY38_08085; diacylglycerol kinase (ATP): JSY38_10215.
* Phosphatidylcholine <=> (9Z,12Z,15Z)-Octadecatrienoic acid. Phosphatidylcholine + H2O <=> 1-Acyl-sn-glycero-3-phosphocholine + (9Z,12Z,15Z)-Octadecatrienoic acid (R07859, EC 3.1.1.4). Catalysed by phospholipase A1/A2: JSY38_14735.
* Phosphatidylcholine <=> (9Z,12Z,15Z)-Octadecatrienoic acid. Phosphatidylcholine + H2O <=> 2-Acyl-sn-glycero-3-phosphocholine + (9Z,12Z,15Z)-Octadecatrienoic acid (R07860, EC 3.1.1.32). Catalysed by phospholipase A1/A2: JSY38_14735.
* ADP <=> ATP. ATP + NDP <=> ADP + Nucleoside triphosphate (R00331, EC 2.7.4.6). Catalysed by nucleoside-diphosphate kinase: ndk (JSY38_04220).
* L-Glutamate 5-semialdehyde <=> L-Glutamyl 5-phosphate. L-Glutamate 5-semialdehyde + Orthophosphate + NADP+ <=> L-Glutamyl 5-phosphate + NADPH + H+ (R03313, EC 1.2.1.41). Catalysed by glutamate-5-semialdehyde dehydrogenase: JSY38_16275.
* N-Acetyl-L-glutamate 5-semialdehyde <=> N-Acetyl-L-glutamate 5-phosphate. N-Acetyl-L-glutamate 5-semialdehyde + Orthophosphate + NADP+ <=> N-Acetyl-L-glutamate 5-phosphate + NADPH + H+ (R03443, EC 1.2.1.38). Catalysed by N-acetyl-gamma-glutamyl-phosphate reductase: argC (JSY38_03685).
* L-Ornithine <=> Putrescine. L-Ornithine <=> Putrescine + CO2 (R00670, EC 4.1.1.17). Catalysed by ornithine decarboxylase: JSY38_00315.
* sn-Glycerol 3-phosphate <=> Glycerone phosphate. sn-Glycerol 3-phosphate + NAD+ <=> Glycerone phosphate + NADH + H+ (R00842, EC 1.1.1.94). Catalysed by glycerol-3-phosphate dehydrogenase (NAD(P)+): JSY38_00020.
* sn-Glycerol 3-phosphate <=> Glycerone phosphate. sn-Glycerol 3-phosphate + NADP+ <=> Glycerone phosphate + NADPH + H+ (R00844, EC 1.1.1.94). Catalysed by glycerol-3-phosphate dehydrogenase (NAD(P)+): JSY38_00020.
* sn-Glycerol 3-phosphate <=> Glycerone phosphate. sn-Glycerol 3-phosphate + FAD <=> Glycerone phosphate + FADH2 (R00848, EC 1.1.5.3). Catalysed by glycerol-3-phosphate dehydrogenase: glpD (JSY38_12165).
* D-Ribulose 5-phosphate <=> D-Xylulose 5-phosphate (R01529, EC 5.1.3.1). Catalysed by ribulose-phosphate 3-epimerase: rpe (JSY38_13575).
* 2-Polyprenyl-6-methoxy-1,4-benzoquinone <=> 2-Polyprenyl-3-methyl-6-methoxy-1,4-benzoquinone. 2-Polyprenyl-6-methoxy-1,4-benzoquinone + S-Adenosyl-L-methionine <=> 2-Polyprenyl-3-methyl-6-methoxy-1,4-benzoquinone + S-Adenosyl-L-homocysteine (R08774). Catalysed by demethylmenaquinone methyltransferase / 2-methoxy-6-polyprenyl-1,4-benzoquinol methylase: ubiE.
* 2-Polyprenyl-3-methyl-6-methoxy-1,4-benzoquinone <=> 2-Polyprenyl-3-methyl-5-hydroxy-6-methoxy-1,4-benzoquinone. 2-Polyprenyl-3-methyl-6-methoxy-1,4-benzoquinone + Reduced acceptor + Oxygen <=> 2-Polyprenyl-3-methyl-5-hydroxy-6-methoxy-1,4-benzoquinone + Acceptor + H2O (R08775, EC 1.14.13.-). Catalysed by 3-demethoxyubiquinol 3-hydroxylase: coq7.
* D-Fructose 1,6-bisphosphate <=> Glycerone phosphate + D-Glyceraldehyde 3-phosphate (R01068, EC 4.1.2.13). Catalysed by fructose-bisphosphate aldolase, class II: JSY38_08510.
* D-Glyceraldehyde 3-phosphate <=> Glycerone phosphate (R01015, EC 5.3.1.1). Catalysed by triosephosphate isomerase (TIM): JSY38_13400.
* D-Glyceraldehyde 3-phosphate <=> 3-Phospho-D-glyceroyl phosphate. D-Glyceraldehyde 3-phosphate + Orthophosphate + NAD+ <=> 3-Phospho-D-glyceroyl phosphate + NADH + H+ (R01061, EC 1.2.1.12). Catalysed by glyceraldehyde 3-phosphate dehydrogenase (phosphorylating): gap (JSY38_05535), JSY38_12150.
* D-Glyceraldehyde 3-phosphate + D-Fructose 6-phosphate <=> D-Erythrose 4-phosphate + D-Xylulose 5-phosphate. D-Fructose 6-phosphate + D-Glyceraldehyde 3-phosphate <=> D-Erythrose 4-phosphate + D-Xylulose 5-phosphate (R01067, EC 2.2.1.1). Catalysed by transketolase: tkt (JSY38_08525), tkt (JSY38_15285), JSY38_15665, JSY38_15670.
* D-Glyceraldehyde 3-phosphate + Sedoheptulose 7-phosphate <=> D-Xylulose 5-phosphate + D-Ribose 5-phosphate. Sedoheptulose 7-phosphate + D-Glyceraldehyde 3-phosphate <=> D-Ribose 5-phosphate + D-Xylulose 5-phosphate (R01641, EC 2.2.1.1). Catalysed by transketolase: tkt, JSY38_15665, JSY38_15670.
* D-Ribose 5-phosphate <=> 5-Phospho-alpha-D-ribose 1-diphosphate. ATP + D-Ribose 5-phosphate <=> AMP + 5-Phospho-alpha-D-ribose 1-diphosphate (R01049, EC 2.7.6.1). Catalysed by ribose-phosphate pyrophosphokinase: JSY38_05055, JSY38_05715.
* D-Ribose 5-phosphate <=> D-Ribulose 5-phosphate (R01056, EC 5.3.1.6). Catalysed by ribose 5-phosphate isomerase A: rpiA (JSY38_08005); ribose 5-phosphate isomerase B: JSY38_15675.
* D-Glyceraldehyde 3-phosphate + Sedoheptulose 7-phosphate <=> D-Erythrose 4-phosphate + D-Fructose 6-phosphate. Sedoheptulose 7-phosphate + D-Glyceraldehyde 3-phosphate <=> D-Erythrose 4-phosphate + D-Fructose 6-phosphate (R08575, EC 2.2.1.2). Catalysed by transaldolase: tal (JSY38_15280), tal (JSY38_17695).
* D-Fructose 6-phosphate <=> D-Fructose 1,6-bisphosphate. D-Fructose 1,6-bisphosphate + H2O <=> D-Fructose 6-phosphate + Orthophosphate (R00762, EC 3.1.3.11). Catalysed by fructose-1,6-bisphosphatase I: JSY38_08015.
* 2-Oxoadipate <=> Glutaryl-CoA. 2-Oxoadipate + CoA + NAD+ <=> Glutaryl-CoA + CO2 + NADH + H+ (R01933, EC 1.2.1.-). Catalysed by dihydrolipoyl dehydrogenase: lpdA; 2-oxoglutarate dehydrogenase E2 component (dihydrolipoamide succinyltransferase): odhB.
* Indole <=> L-Tryptophan. L-Serine + Indole <=> L-Tryptophan + H2O (R00674, EC 4.2.1.20). Catalysed by tryptophan synthase alpha chain: JSY38_02875, JSY38_18140; tryptophan synthase beta chain: trpB.
* L-Arginine <=> Agmatine. L-Arginine <=> Agmatine + CO2 (R00566, EC 4.1.1.19). Catalysed by arginine decarboxylase: speA (JSY38_16335).
* Agmatine <=> N-Carbamoylputrescine. Agmatine + H2O <=> N-Carbamoylputrescine + Ammonia (R01416, EC 3.5.3.12). Catalysed by agmatine deiminase: aguA (JSY38_03660), aguA (JSY38_09305).
* Prephenate <=> 3-(4-Hydroxyphenyl)pyruvate. Prephenate + NAD+ <=> 3-(4-Hydroxyphenyl)pyruvate + CO2 + NADH + H+ (R01728, EC 1.3.1.12). Catalysed by cyclohexadieny/prephenate dehydrogenase / 3-phosphoshikimate 1-carboxyvinyltransferase: JSY38_16250.
* Demethylphosphinothricin <=> N-Acetyldemethylphosphinothricin. Demethylphosphinothricin + Acetyl-CoA <=> N-Acetyldemethylphosphinothricin + CoA (R08871, EC 2.3.1.183). Catalysed by phosphinothricin acetyltransferase: JSY38_10985.
* N-Acetylphosphinothricin <=> L-Phosphinothricin. Acetyl-CoA + L-Phosphinothricin <=> CoA + N-Acetylphosphinothricin (R08938, EC 2.3.1.183). Catalysed by phosphinothricin acetyltransferase: JSY38_10985.
* Isocitrate <=> Oxalosuccinate. Isocitrate + NADP+ <=> Oxalosuccinate + NADPH + H+ (R01899, EC 1.1.1.42). Catalysed by isocitrate dehydrogenase: JSY38_14840.
* Oxalosuccinate <=> 2-Oxoglutarate. Oxalosuccinate <=> 2-Oxoglutarate + CO2 (R00268, EC 1.1.1.42). Catalysed by isocitrate dehydrogenase: JSY38_14840.
* (S)-Malate <=> Oxaloacetate. (S)-Malate + Quinone <=> Oxaloacetate + Hydroquinone (R00361, EC 1.1.5.4). Catalysed by malate dehydrogenase (quinone): mqo (JSY38_11830).
* (S)-Malate <=> Fumarate. (S)-Malate <=> Fumarate + H2O (R01082, EC 4.2.1.2). Catalysed by fumarate hydratase, class I: JSY38_01125; fumarate hydratase, class II: JSY38_12750.
* D-Glucose 1-phosphate <=> alpha-D-Glucose 6-phosphate (R00959, EC 5.4.2.2). Catalysed by phosphoglucomutase: JSY38_00225.
* alpha-D-Glucose 6-phosphate <=> beta-D-Glucose 6-phosphate (R02739, EC 5.1.3.15, 5.3.1.9). Catalysed by glucose-6-phosphate 1-epimerase: JSY38_11395; glucose-6-phosphate isomerase: pgi (JSY38_07430).
* beta-D-Glucose 6-phosphate <=> D-Glucono-1,5-lactone 6-phosphate. beta-D-Glucose 6-phosphate + NADP+ <=> D-Glucono-1,5-lactone 6-phosphate + NADPH + H+ (R02736, EC 1.1.1.363, 1.1.1.49). Catalysed by glucose-6-phosphate 1-dehydrogenase: zwf (JSY38_13480).
* D-Glucono-1,5-lactone 6-phosphate <=> 6-Phospho-D-gluconate. D-Glucono-1,5-lactone 6-phosphate + H2O <=> 6-Phospho-D-gluconate (R02035, EC 3.1.1.31). Catalysed by 6-phosphogluconolactonase: JSY38_11065.
* 6-Phospho-D-gluconate <=> D-Ribulose 5-phosphate. 6-Phospho-D-gluconate + NADP+ <=> D-Ribulose 5-phosphate + CO2 + NADPH + H+ (R01528, EC 1.1.1.44). Catalysed by 6-phosphogluconate dehydrogenase: gndA (JSY38_13925).
* 6-Phospho-D-gluconate <=> D-Ribulose 5-phosphate. 6-Phospho-D-gluconate + NAD+ <=> D-Ribulose 5-phosphate + CO2 + NADH + H+ (R10221, EC 1.1.1.343). Catalysed by 6-phosphogluconate dehydrogenase: gndA.
* beta-D-Glucose 6-phosphate <=> D-Glucono-1,5-lactone 6-phosphate. beta-D-Glucose 6-phosphate + NAD+ <=> D-Glucono-1,5-lactone 6-phosphate + NADH + H+ (R10907, EC 1.1.1.363). Catalysed by glucose-6-phosphate 1-dehydrogenase: zwf.
* alpha-D-Glucose 6-phosphate <=> beta-D-Fructose 6-phosphate (R02740, EC 5.3.1.9). Catalysed by glucose-6-phosphate isomerase: pgi.
* alpha-D-Glucose 6-phosphate <=> D-Fructose 6-phosphate (R13199, EC 5.3.1.9). Catalysed by glucose-6-phosphate isomerase: pgi.
* D-Glucose 1-phosphate <=> D-Glucose 6-phosphate (R08639, EC 5.4.2.2). Catalysed by phosphoglucomutase: JSY38_00225.
* D-Glucose 6-phosphate <=> D-Glucose. ATP + D-Glucose <=> ADP + D-Glucose 6-phosphate (R00299, EC 2.7.1.2). Catalysed by glucokinase: glk (JSY38_13475).
* D-Gluconic acid <=> 6-Phospho-D-gluconate. ATP + D-Gluconic acid <=> ADP + 6-Phospho-D-gluconate (R01737, EC 2.7.1.12). Catalysed by gluconokinase: JSY38_07220.
* D-Glucose <=> D-Glucono-1,5-lactone. D-Glucose + Ubiquinone <=> D-Glucono-1,5-lactone + Ubiquinol (R06620, EC 1.1.5.2). Catalysed by quinoprotein glucose dehydrogenase: JSY38_13300.
* D-Glucose 6-phosphate <=> D-Fructose 6-phosphate (R00771, EC 5.3.1.9). Catalysed by glucose-6-phosphate isomerase: pgi.
* 1D-myo-Inositol 3-phosphate <=> myo-Inositol. 1D-myo-Inositol 3-phosphate + H2O <=> myo-Inositol + Orthophosphate (R01187, EC 3.1.3.25). Catalysed by myo-inositol-1(or 4)-monophosphatase: JSY38_03150, JSY38_06170, JSY38_10070, JSY38_13915.
* L-Homoserine <=> O-Succinyl-L-homoserine. Succinyl-CoA + L-Homoserine <=> CoA + O-Succinyl-L-homoserine (R01777, EC 2.3.1.46). Catalysed by homoserine O-acetyltransferase/O-succinyltransferase: JSY38_08590.
* Succinate <=> Succinyl-CoA. ATP + Succinate + CoA <=> ADP + Orthophosphate + Succinyl-CoA (R00405, EC 6.2.1.5). Catalysed by succinyl-CoA synthetase alpha subunit: sucD (JSY38_16555); succinyl-CoA synthetase beta subunit: sucC (JSY38_16550).
* Succinate <=> Fumarate. Quinone + Succinate <=> Hydroquinone + Fumarate (R02164, EC 1.3.5.1). Catalysed by succinate dehydrogenase flavoprotein subunit: JSY38_16525; succinate dehydrogenase iron-sulfur subunit: JSY38_16530; succinate dehydrogenase cytochrome b subunit: sdhC (JSY38_16515); succinate dehydrogenase membrane anchor subunit: sdhD (JSY38_16520).
* L-Threonine <=> Glycine. L-Threonine <=> Glycine + Acetaldehyde (R00751, EC 4.1.2.48). Catalysed by threonine aldolase: JSY38_02265.
* L-Threonine <=> 2-Oxobutanoate. L-Threonine <=> 2-Oxobutanoate + Ammonia (R00996, EC 4.3.1.19). Catalysed by threonine dehydratase: ilvA.
* Fe-coproporphyrin III <=> Coproporphyrin III. Fe-coproporphyrin III + 2 H+ <=> Coproporphyrin III + Fe2+ (R11329, EC 4.99.1.9). Catalysed by protoporphyrin/coproporphyrin ferrochelatase: hemH.
* Aminofructose 6-phosphate <=> Iminoerythrose 4-phosphate. Aminofructose 6-phosphate + D-Ribose 5-phosphate <=> Iminoerythrose 4-phosphate + Sedoheptulose 7-phosphate (R06590, EC 2.2.1.1). Catalysed by transketolase: tkt, JSY38_15665, JSY38_15670.
* AMP <=> ADP. ATP + AMP <=> 2 ADP (R00127, EC 2.7.4.3). Catalysed by adenylate kinase: adk (JSY38_04715).
* IMP <=> 1-(5'-Phosphoribosyl)-5-formamido-4-imidazolecarboxamide. IMP + H2O <=> 1-(5'-Phosphoribosyl)-5-formamido-4-imidazolecarboxamide (R01127, EC 3.5.4.10). Catalysed by phosphoribosylaminoimidazolecarboxamide formyltransferase / IMP cyclohydrolase: purH (JSY38_16010).
* IMP <=> Xanthosine 5'-phosphate. IMP + NAD+ + H2O <=> Xanthosine 5'-phosphate + NADH + H+ (R01130, EC 1.1.1.205). Catalysed by IMP dehydrogenase: guaB (JSY38_11695).
* Xanthosine 5'-phosphate <=> Xanthine. Xanthosine 5'-phosphate + Diphosphate <=> Xanthine + 5-Phospho-alpha-D-ribose 1-diphosphate (R02142, EC 2.4.2.22, 2.4.2.8). Catalysed by hypoxanthine phosphoribosyltransferase: JSY38_02625; xanthine phosphoribosyltransferase: gpt (JSY38_06515).
* Xanthosine 5'-phosphate <=> Xanthosine. Xanthosine 5'-phosphate + H2O <=> Xanthosine + Orthophosphate (R02719, EC 3.1.3.5). Catalysed by 5'/3'-nucleotidase: surE (JSY38_04470); 5'-nucleotidase / UDP-sugar diphosphatase: JSY38_08695.
* Xanthosine <=> Xanthine. Xanthosine + Orthophosphate <=> Xanthine + alpha-D-Ribose 1-phosphate (R02297, EC 2.4.2.1). Catalysed by purine/pyrimidine-nucleoside phosphorylase: JSY38_02725.
* L-Asparagine <=> L-Aspartate. L-Asparagine + H2O <=> L-Aspartate + Ammonia (R00485, EC 3.5.1.1). Catalysed by L-asparaginase: JSY38_07990, JSY38_16980.
* Sulfate <=> Adenylyl sulfate. ATP + Sulfate <=> Diphosphate + Adenylyl sulfate (R00529, EC 2.7.7.4). Catalysed by sulfate adenylyltransferase subunit 1: cysN (JSY38_00355); sulfate adenylyltransferase subunit 2: cysD (JSY38_00350).
* L-Asparagine <=> L-Aspartate. ATP + L-Aspartate + L-Glutamine + H2O <=> AMP + Diphosphate + L-Asparagine + L-Glutamate (R00578, EC 6.3.5.4). Catalysed by asparagine synthase (glutamine-hydrolysing): asnB (JSY38_06700).
* N-Acetylornithine <=> L-Ornithine. N-Acetylornithine + H2O <=> Acetate + L-Ornithine (R00669, EC 3.5.1.16). Catalysed by acetylornithine deacetylase: argE (JSY38_05405).
* Ethanol <=> Acetaldehyde. Ethanol + NADP+ <=> Acetaldehyde + NADPH + H+ (R00746, EC 1.1.1.2). Catalysed by alcohol dehydrogenase (NADP+): JSY38_09190.
* Ethanol <=> Acetaldehyde. Ethanol + NAD+ <=> Acetaldehyde + NADH + H+ (R00754, EC 1.1.1.1). Catalysed by S-(hydroxymethyl)glutathione dehydrogenase / alcohol dehydrogenase: JSY38_12780; alcohol dehydrogenase, propanol-preferring: JSY38_10190, adhP (JSY38_10200).
* 5-Phosphoribosylamine <=> 5-Phospho-alpha-D-ribose 1-diphosphate. 5-Phosphoribosylamine + Diphosphate + L-Glutamate <=> L-Glutamine + 5-Phospho-alpha-D-ribose 1-diphosphate + H2O (R01072, EC 2.4.2.14). Catalysed by amidophosphoribosyltransferase: purF (JSY38_18165).
* L-Leucine <=> 4-Methyl-2-oxopentanoate. L-Leucine + 2-Oxoglutarate <=> 4-Methyl-2-oxopentanoate + L-Glutamate (R01090, EC 2.6.1.42). Catalysed by branched-chain amino acid aminotransferase: JSY38_03330.
* Butanoyl-CoA <=> Crotonoyl-CoA. Butanoyl-CoA + NAD+ <=> Crotonoyl-CoA + NADH + H+ (R01171, EC 1.3.1.44). Catalysed by enoyl-[acyl-carrier protein] reductase / trans-2-enoyl-CoA reductase (NAD+): JSY38_16210.
* alpha-D-Glucose <=> beta-D-Glucose (R01602, EC 5.1.3.3). Catalysed by aldose 1-epimerase: JSY38_16750.
* beta-D-Glucose <=> beta-D-Glucose 6-phosphate. ATP + beta-D-Glucose <=> ADP + beta-D-Glucose 6-phosphate (R01600, EC 2.7.1.2). Catalysed by glucokinase: glk.
* Apo-[acyl-carrier protein] <=> Acyl-carrier protein. CoA + Apo-[acyl-carrier protein] <=> Adenosine 3',5'-bisphosphate + Acyl-carrier protein (R01625, EC 2.7.8.7). Catalysed by holo-[acyl-carrier protein] synthase: JSY38_04750; enterobactin synthetase component D / holo-[acyl-carrier protein] synthase: JSY38_03030.
* alpha-D-Glucose <=> alpha-D-Glucose 6-phosphate. ATP + alpha-D-Glucose <=> ADP + alpha-D-Glucose 6-phosphate (R01786, EC 2.7.1.2). Catalysed by glucokinase: glk.
* (S)-3-Hydroxybutanoyl-CoA <=> Acetoacetyl-CoA. (S)-3-Hydroxybutanoyl-CoA + NAD+ <=> Acetoacetyl-CoA + NADH + H+ (R01975, EC 1.1.1.35). Catalysed by 3-hydroxyacyl-CoA dehydrogenase / enoyl-CoA hydratase / 3-hydroxybutyryl-CoA epimerase / enoyl-CoA isomerase: fadB (JSY38_03230).
* Prunasin <=> Mandelonitrile. Prunasin + H2O <=> Mandelonitrile + D-Glucose (R02558, EC 3.2.1.21). Catalysed by beta-glucosidase: JSY38_10145; beta-glucosidase: JSY38_08415.
* Prunasin <=> Amygdalin. Prunasin + D-Glucose <=> Amygdalin + H2O (R02985, EC 3.2.1.21). Catalysed by beta-glucosidase: JSY38_10145; beta-glucosidase: JSY38_08415.
* (S)-3-Hydroxybutanoyl-CoA <=> Crotonoyl-CoA. (S)-3-Hydroxybutanoyl-CoA <=> Crotonoyl-CoA + H2O (R03026, EC 4.2.1.17). Catalysed by 3-hydroxyacyl-CoA dehydrogenase / enoyl-CoA hydratase / 3-hydroxybutyryl-CoA epimerase / enoyl-CoA isomerase: fadB.
* 5-Phosphoribosylamine <=> 5'-Phosphoribosylglycinamide. ATP + 5-Phosphoribosylamine + Glycine <=> ADP + Orthophosphate + 5'-Phosphoribosylglycinamide (R04144, EC 6.3.4.13). Catalysed by phosphoribosylamine---glycine ligase: purD (JSY38_16005).
* 5'-Phosphoribosylglycinamide <=> 5'-Phosphoribosyl-N-formylglycinamide. 10-Formyltetrahydrofolate + 5'-Phosphoribosylglycinamide <=> Tetrahydrofolate + 5'-Phosphoribosyl-N-formylglycinamide (R04325, EC 2.1.2.2). Catalysed by phosphoribosylglycinamide formyltransferase 1: purN (JSY38_16490).
* 5'-Phosphoribosyl-N-formylglycinamide <=> 2-(Formamido)-N1-(5'-phosphoribosyl)acetamidine. ATP + 5'-Phosphoribosyl-N-formylglycinamide + L-Glutamine + H2O <=> ADP + Orthophosphate + 2-(Formamido)-N1-(5'-phosphoribosyl)acetamidine + L-Glutamate (R04463, EC 6.3.5.3). Catalysed by phosphoribosylformylglycinamidine synthase: purL (JSY38_07345).
* 2-(Formamido)-N1-(5'-phosphoribosyl)acetamidine <=> Aminoimidazole ribotide. ATP + 2-(Formamido)-N1-(5'-phosphoribosyl)acetamidine <=> ADP + Orthophosphate + Aminoimidazole ribotide (R04208, EC 6.3.3.1). Catalysed by phosphoribosylformylglycinamidine cyclo-ligase: purM (JSY38_16495).
* Aminoimidazole ribotide <=> 5-Carboxyamino-1-(5-phospho-D-ribosyl)imidazole. ATP + Aminoimidazole ribotide + HCO3- <=> ADP + Orthophosphate + 5-Carboxyamino-1-(5-phospho-D-ribosyl)imidazole (R07404, EC 6.3.4.18). Catalysed by 5-(carboxyamino)imidazole ribonucleotide synthase: purK (JSY38_05555).
* 5-Carboxyamino-1-(5-phospho-D-ribosyl)imidazole <=> 1-(5-Phospho-D-ribosyl)-5-amino-4-imidazolecarboxylate (R07405, EC 5.4.99.18). Catalysed by 5-(carboxyamino)imidazole ribonucleotide mutase: purE (JSY38_05550).
* 1-(5-Phospho-D-ribosyl)-5-amino-4-imidazolecarboxylate <=> 1-(5'-Phosphoribosyl)-5-amino-4-(N-succinocarboxamide)-imidazole. ATP + 1-(5-Phospho-D-ribosyl)-5-amino-4-imidazolecarboxylate + L-Aspartate <=> ADP + Orthophosphate + 1-(5'-Phosphoribosyl)-5-amino-4-(N-succinocarboxamide)-imidazole (R04591, EC 6.3.2.6). Catalysed by phosphoribosylaminoimidazole-succinocarboxamide synthase: purC (JSY38_00155).
* 1-(5'-Phosphoribosyl)-5-amino-4-(N-succinocarboxamide)-imidazole <=> 1-(5'-Phosphoribosyl)-5-amino-4-imidazolecarboxamide. 1-(5'-Phosphoribosyl)-5-amino-4-(N-succinocarboxamide)-imidazole <=> Fumarate + 1-(5'-Phosphoribosyl)-5-amino-4-imidazolecarboxamide (R04559, EC 4.3.2.2). Catalysed by adenylosuccinate lyase: purB (JSY38_14835).
* 1-(5'-Phosphoribosyl)-5-amino-4-imidazolecarboxamide <=> 1-(5'-Phosphoribosyl)-5-formamido-4-imidazolecarboxamide. 10-Formyltetrahydrofolate + 1-(5'-Phosphoribosyl)-5-amino-4-imidazolecarboxamide <=> Tetrahydrofolate + 1-(5'-Phosphoribosyl)-5-formamido-4-imidazolecarboxamide (R04560, EC 2.1.2.3). Catalysed by phosphoribosylaminoimidazolecarboxamide formyltransferase / IMP cyclohydrolase: purH.
* (2S,3S)-3-Hydroxy-2-methylbutanoyl-CoA <=> 2-Methylacetoacetyl-CoA. (2S,3S)-3-Hydroxy-2-methylbutanoyl-CoA + NAD+ <=> 2-Methylacetoacetyl-CoA + NADH + H+ (R04203, EC 1.1.1.35). Catalysed by 3-hydroxyacyl-CoA dehydrogenase / enoyl-CoA hydratase / 3-hydroxybutyryl-CoA epimerase / enoyl-CoA isomerase: fadB.
* (2S,3S)-3-Hydroxy-2-methylbutanoyl-CoA <=> 2-Methylbut-2-enoyl-CoA. (2S,3S)-3-Hydroxy-2-methylbutanoyl-CoA <=> 2-Methylbut-2-enoyl-CoA + H2O (R04204, EC 4.2.1.17). Catalysed by 3-hydroxyacyl-CoA dehydrogenase / enoyl-CoA hydratase / 3-hydroxybutyryl-CoA epimerase / enoyl-CoA isomerase: fadB.
* 2-Octaprenyl-6-methoxy-1,4-benzoquinone <=> 2-Octaprenyl-3-methyl-6-methoxy-1,4-benzoquinone. 2-Octaprenyl-6-methoxy-1,4-benzoquinone + S-Adenosyl-L-methionine <=> 2-Octaprenyl-3-methyl-6-methoxy-1,4-benzoquinone + S-Adenosyl-L-homocysteine (R04990). Catalysed by demethylmenaquinone methyltransferase / 2-methoxy-6-polyprenyl-1,4-benzoquinol methylase: ubiE.
* 2-Octaprenyl-3-methyl-5-hydroxy-6-methoxy-1,4-benzoquinone <=> Ubiquinone-8. 2-Octaprenyl-3-methyl-5-hydroxy-6-methoxy-1,4-benzoquinone + S-Adenosyl-L-methionine <=> Ubiquinone-8 + S-Adenosyl-L-homocysteine (R05614, EC 2.1.1.64). Catalysed by 2-polyprenyl-6-hydroxyphenyl methylase / 3-demethylubiquinone-9 3-methyltransferase: ubiG.
* UDP-glucose <=> D-Glucose 1-phosphate. UTP + D-Glucose 1-phosphate <=> Diphosphate + UDP-glucose (R00289, EC 2.7.7.9). Catalysed by UTP--glucose-1-phosphate uridylyltransferase: galU (JSY38_13850).
* D-Fructose <=> D-Fructose 6-phosphate. ATP + D-Fructose <=> ADP + D-Fructose 6-phosphate (R00760, EC 2.7.1.4). Catalysed by fructokinase: JSY38_08660.
* Sucrose <=> D-Fructose. Sucrose + H2O <=> D-Fructose + D-Glucose (R00801, EC 3.2.1.20). Catalysed by alpha-glucosidase: JSY38_08635, JSY38_16655, JSY38_18330.
* Enzyme N6-(dihydrolipoyl)lysine + NAD+ <=> Enzyme N6-(lipoyl)lysine + NADH + H+ (R07618, EC 1.8.1.4). Catalysed by dihydrolipoyl dehydrogenase: lpdA.

Other genes on the map
* glpE (JSY38_13530): thiosulfate sulfurtransferase GlpE [K02439; EC 2.8.1.1]
* JSY38_00065: fatty acid synthesis protein [K03621; EC 2.3.1.274]
* aguB (JSY38_09300): N-carbamoylputrescine amidase [K12251; EC 3.5.1.53]
* aguB (JSY38_16340): N-carbamoylputrescine amidase [K12251; EC 3.5.1.53]

The pathway described above: Biosynthesis of secondary metabolites - Marinomonas foliarum
KEGG pathway mfoi01110

Modules complete in this genome
* Valine/isoleucine biosynthesis, pyruvate => valine / 2-oxobutanoate => isoleucine (M00019)
* Cysteine biosynthesis, serine => cysteine (M00021)
* Shikimate pathway, phosphoenolpyruvate + erythrose-4P => chorismate (M00022)
* Tryptophan biosynthesis, chorismate => tryptophan (M00023)
* Histidine biosynthesis, PRPP => histidine (M00026)
* Pantothenate biosynthesis, valine/L-aspartate => pantothenate (M00119)
* Threonine biosynthesis, aspartate => homoserine => threonine (M00018)
* Heme biosynthesis, plants and bacteria, glutamate => heme (M00121)
* Leucine biosynthesis, 2-oxoisovalerate => 2-oxoisocaproate (M00432)
* Siroheme biosynthesis, glutamyl-tRNA => siroheme (M00846)
* dTDP-L-Rha biosynthesis, Glc-1P => dTDP-L-Rha (M00793)
